Cardiolipin Biosynthesis CL(i-12:0/i-13:0/i-18:0/i-17:0) (SMP0051613, PW052521)

Organism: Homo sapiens
Category: Disease

Reactions
1. NADH + Dihydroxyacetone phosphate + Hydrogen Ion => NAD + Glycerol 3-phosphate; catalyst: Glycerol-3-phosphate dehydrogenase [NAD(+)], cytoplasmic (GPD1)
2. Isododecanoyl-CoA + Glycerol 3-phosphate => Coenzyme A + LPA(i-12:0/0:0); catalyst: Glycerol-3-phosphate acyltransferase 1, mitochondrial (GPAM)
3. LPA(i-12:0/0:0) + Isotridecanoyl-CoA => PA(i-12:0/i-13:0) + Coenzyme A; catalyst: 1-acyl-sn-glycerol-3-phosphate acyltransferase epsilon (AGPAT5)
4. PA(i-12:0/i-13:0) + Cytidine triphosphate => Pyrophosphate + CDP-DG(i-12:0/i-13:0); catalyst: Phosphatidate cytidylyltransferase 2 (CDS2); EC 2.7.7.41
5. CDP-DG(i-12:0/i-13:0) + Glycerol 3-phosphate => Cytidine monophosphate + PGP(i-12:0/i-13:0); catalyst: CDP-diacylglycerol--glycerol-3-phosphate 3-phosphatidyltransferase, mitochondrial (PGS1); EC 2.7.8.5
6. Water + PGP(i-12:0/i-13:0) => PG(i-12:0/i-13:0) + Phosphate; catalyst: Phosphatidylglycerophosphatase and protein-tyrosine phosphatase 1 (PTPMT1)
7. PG(i-12:0/i-13:0) + CDP-DG(i-18:0/i-17:0) => Cytidine monophosphate + CL(i-12:0/i-13:0/i-18:0/i-17:0); catalyst: Cardiolipin synthase (CRLS1)

Linked pathways
Glycolysis via Dihydroxyacetone phosphate

Proteins
Phosphatidate cytidylyltransferase 2 (CDS2, O95674); Cardiolipin synthase (CRLS1, Q9UJA2); CDP-diacylglycerol--glycerol-3-phosphate 3-phosphatidyltransferase, mitochondrial (PGS1, Q32NB8); Glycerol-3-phosphate acyltransferase 1, mitochondrial (GPAM, Q9HCL2); Glycerol-3-phosphate dehydrogenase [NAD(+)], cytoplasmic (GPD1, P21695); Phosphatidylglycerophosphatase and protein-tyrosine phosphatase 1 (PTPMT1, Q8WUK0); 1-acyl-sn-glycerol-3-phosphate acyltransferase epsilon (AGPAT5, Q9NUQ2)

Metabolites
CDP-DG(i-12:0/i-13:0); CDP-DG(i-18:0/i-17:0); CL(i-12:0/i-13:0/i-18:0/i-17:0); Coenzyme A; Cytidine monophosphate; Cytidine triphosphate; Dihydroxyacetone phosphate; Glycerol 3-phosphate; Hydrogen Ion; Isododecanoyl-CoA; Isotridecanoyl-CoA; LPA(i-12:0/0:0); NAD; NADH; PA(i-12:0/i-13:0); PG(i-12:0/i-13:0); PGP(i-12:0/i-13:0); Phosphate; Pyrophosphate; Water

Summary
Cardiolipin (CL) is an important component of the inner mitochondrial membrane where it constitutes about 20% of the total lipid composition. It is essential for the optimal function of numerous enzymes that are involved in mitochondrial energy metabolism. (Wikipedia) Cardiolipin biosynthesis occurs mainly in the mitochondria, but there also exists an alternative synthesis route for CDP-diacylglycerol that takes place in the endoplasmic reticulum. This second route may supplement this pathway. All membrane-localized enzymes are coloured dark green in the image. First, dihydroxyacetone phosphate (or glycerone phosphate) from glycolysis is used by the cytosolic enzyme glycerol-3-phosphate dehydrogenase [NAD(+)] to synthesize sn-glycerol 3-phosphate. Second, the mitochondrial outer membrane enzyme glycerol-3-phosphate acyltransferase esterifies an acyl-group to the sn-1 position of sn-glycerol 3-phosphate to form 1-acyl-sn-glycerol 3-phosphate (lysophosphatidic acid or LPA). Third, the enzyme 1-acyl-sn-glycerol-3-phosphate acyltransferase converts LPA into phosphatidic acid (PA or 1,2-diacyl-sn-glycerol 3-phosphate) by esterifying an acyl-group to the sn-2 position of the glycerol backbone. PA is then transferred to the inner mitochondrial membrane to continue cardiolipin synthesis. Fourth, magnesium-dependent phosphatidate cytidylyltransferase catalyzes the conversion of PA into CDP-diacylglycerol. Fifth, CDP-diacylglycerol--glycerol-3-phosphate 3-phosphatidyltransferase synthesizes phosphatidylglycerophosphate (PGP). Sixth, phosphatidylglycerophosphatase and protein-tyrosine phosphatase dephosphorylates PGP to form phosphatidylglycerol (PG). Last, cardiolipin synthase catalyzes the synthesis of cardiolipin by transferring a phosphatidyl group from a second CDP-diacylglycerol to PG. It requires a divalent metal cation cofactor. Newly synthesized cardiolipins undergo remodeling, a process carried out by the enzyme tafazzin. A mutated tafazzin gene disrupts this post-synthetic remodeling and causes Barth syndrome (BTHS), an X-linked human disease (PMID: 16973164). BTHS patients seem to lack acyl specificity and consequently, many potential cardiolipin species can exist (PMID: 16226238).

References
PMID 16678169, PMID 21173190, PMID 22409430, PMID 18238778, PMID 16460752, PMID 24549054, PMID 7772607, PMID 14702039, PMID 17974005